Biosynthesis of amino acids - Ensifer aridi
KEGG pathway eaw01230
Organism: Ensifer aridi (Prokaryotes > Bacteria > Alphaproteobacteria > Ensifer)
Genes are placed on KEGG's reference pathway by orthology. The organism may not use every step.
Only part of this genome's gene assignments is listed here.
Class: Pathway map

[Valine/isoleucine biosynthesis, pyruvate => valine / 2-oxobutanoate => isoleucine (module M00019, complete in this genome)]
(1) Pyruvate => (S)-2-Acetolactate. (S)-2-Acetolactate + CO2 <=> 2 Pyruvate (R00226, EC 2.2.1.6). Catalysed by acetolactate synthase I/II/III large subunit: ACEP9W_19345; acetolactate synthase I/III small subunit: ilvN (ACEP9W_02780).
(2) (S)-2-Acetolactate <=> 3-Hydroxy-3-methyl-2-oxobutanoic acid (R05071, EC 1.1.1.86). Catalysed by ketol-acid reductoisomerase: ilvC (ACEP9W_02995).
(3) 3-Hydroxy-3-methyl-2-oxobutanoic acid => (R)-2,3-Dihydroxy-3-methylbutanoate. (R)-2,3-Dihydroxy-3-methylbutanoate + NADP+ <=> 3-Hydroxy-3-methyl-2-oxobutanoic acid + NADPH + H+ (R04440, EC 1.1.1.86). Catalysed by ketol-acid reductoisomerase: ilvC.
Alternative to steps 2-3: (S)-2-Acetolactate => (R)-2,3-Dihydroxy-3-methylbutanoate. (R)-2,3-Dihydroxy-3-methylbutanoate + NADP+ <=> (S)-2-Acetolactate + NADPH + H+ (R04439, EC 1.1.1.86). Catalysed by ketol-acid reductoisomerase: ilvC.
(4) (R)-2,3-Dihydroxy-3-methylbutanoate => 3-Methyl-2-oxobutanoic acid. (R)-2,3-Dihydroxy-3-methylbutanoate <=> 3-Methyl-2-oxobutanoic acid + H2O (R04441, EC 4.2.1.9). Catalysed by dihydroxy-acid dehydratase: ilvD (ACEP9W_16705).
(5) 3-Methyl-2-oxobutanoic acid <=> L-Valine. Reaction R01214.
(6) New starting compound: 2-Oxobutanoate => (S)-2-Aceto-2-hydroxybutanoate. Pyruvate + 2-Oxobutanoate <=> (S)-2-Aceto-2-hydroxybutanoate + CO2 (R08648, EC 2.2.1.6). Catalysed by acetolactate synthase I/II/III large subunit: ACEP9W_19345; acetolactate synthase I/III small subunit: ilvN.
(7) (S)-2-Aceto-2-hydroxybutanoate <=> (R)-3-Hydroxy-3-methyl-2-oxopentanoate (R05069, EC 1.1.1.86). Catalysed by ketol-acid reductoisomerase: ilvC.
(8) (R)-3-Hydroxy-3-methyl-2-oxopentanoate => (R)-2,3-Dihydroxy-3-methylpentanoate. (R)-2,3-Dihydroxy-3-methylpentanoate + NADP+ <=> (R)-3-Hydroxy-3-methyl-2-oxopentanoate + NADPH + H+ (R05068, EC 1.1.1.86). Catalysed by ketol-acid reductoisomerase: ilvC.
(9) (R)-2,3-Dihydroxy-3-methylpentanoate => (S)-3-Methyl-2-oxopentanoic acid. (R)-2,3-Dihydroxy-3-methylpentanoate <=> (S)-3-Methyl-2-oxopentanoic acid + H2O (R05070, EC 4.2.1.9). Catalysed by dihydroxy-acid dehydratase: ilvD.
(10) (S)-3-Methyl-2-oxopentanoic acid <=> L-Isoleucine. Reaction R02199.

[Lysine biosynthesis, succinyl-DAP pathway, aspartate => lysine (module M00016, complete in this genome)]
(1) L-Aspartate => 4-Phospho-L-aspartate. Reaction R00480.
(2) 4-Phospho-L-aspartate => L-Aspartate 4-semialdehyde. L-Aspartate 4-semialdehyde + Orthophosphate + NADP+ <=> 4-Phospho-L-aspartate + NADPH + H+ (R02291, EC 1.2.1.11). Catalysed by aspartate-semialdehyde dehydrogenase: ACEP9W_14280.
(3) L-Aspartate 4-semialdehyde => (2S,4S)-4-Hydroxy-2,3,4,5-tetrahydrodipicolinate. L-Aspartate 4-semialdehyde + Pyruvate <=> (2S,4S)-4-Hydroxy-2,3,4,5-tetrahydrodipicolinate + H2O (R10147, EC 4.3.3.7). Catalysed by 4-hydroxy-tetrahydrodipicolinate synthase: ACEP9W_28245.
(4) (2S,4S)-4-Hydroxy-2,3,4,5-tetrahydrodipicolinate => 2,3,4,5-Tetrahydrodipicolinate. 2,3,4,5-Tetrahydrodipicolinate + NAD+ + H2O <=> (2S,4S)-4-Hydroxy-2,3,4,5-tetrahydrodipicolinate + NADH + H+ (R04198, EC 1.17.1.8). Catalysed by 4-hydroxy-tetrahydrodipicolinate reductase: dapB (ACEP9W_13465). Alternatively: 2,3,4,5-Tetrahydrodipicolinate + NADP+ + H2O <=> (2S,4S)-4-Hydroxy-2,3,4,5-tetrahydrodipicolinate + NADPH + H+ (R04199, EC 1.17.1.8). Catalysed by 4-hydroxy-tetrahydrodipicolinate reductase: dapB.
(5) 2,3,4,5-Tetrahydrodipicolinate => N-Succinyl-2-L-amino-6-oxoheptanedioate. Succinyl-CoA + 2,3,4,5-Tetrahydrodipicolinate + H2O <=> CoA + N-Succinyl-2-L-amino-6-oxoheptanedioate (R04365, EC 2.3.1.117). Catalysed by 2,3,4,5-tetrahydropyridine-2,6-dicarboxylate N-succinyltransferase: dapD (ACEP9W_11845).
(6) N-Succinyl-2-L-amino-6-oxoheptanedioate => N-Succinyl-LL-2,6-diaminoheptanedioate. Reaction R04475.
(7) N-Succinyl-LL-2,6-diaminoheptanedioate => LL-2,6-Diaminoheptanedioate. N-Succinyl-LL-2,6-diaminoheptanedioate + H2O <=> Succinate + LL-2,6-Diaminoheptanedioate (R02734, EC 3.5.1.18). Catalysed by succinyl-diaminopimelate desuccinylase: dapE (ACEP9W_11880).
(8) LL-2,6-Diaminoheptanedioate <=> meso-2,6-Diaminoheptanedioate (R02735, EC 5.1.1.7). Catalysed by diaminopimelate epimerase: dapF (ACEP9W_14665).
(9) meso-2,6-Diaminoheptanedioate => L-Lysine. meso-2,6-Diaminoheptanedioate <=> L-Lysine + CO2 (R00451, EC 4.1.1.20). Catalysed by diaminopimelate decarboxylase: lysA (ACEP9W_17540).

[Histidine biosynthesis, PRPP => histidine (module M00026, complete in this genome)]
(1) 5-Phospho-alpha-D-ribose 1-diphosphate => 1-(5-Phospho-D-ribosyl)-ATP. 1-(5-Phospho-D-ribosyl)-ATP + Diphosphate <=> ATP + 5-Phospho-alpha-D-ribose 1-diphosphate (R01071, EC 2.4.2.17). Catalysed by ATP phosphoribosyltransferase: hisG (ACEP9W_10110).
(2) 1-(5-Phospho-D-ribosyl)-ATP => Phosphoribosyl-AMP. Reaction R04035.
(3) Phosphoribosyl-AMP => 5-(5-Phospho-D-ribosylaminoformimino)-1-(5-phosphoribosyl)-imidazole-4-carboxamide. Phosphoribosyl-AMP + H2O <=> 5-(5-Phospho-D-ribosylaminoformimino)-1-(5-phosphoribosyl)-imidazole-4-carboxamide (R04037, EC 3.5.4.19). Catalysed by phosphoribosyl-AMP cyclohydrolase: hisI (ACEP9W_06755).
(4) 5-(5-Phospho-D-ribosylaminoformimino)-1-(5-phosphoribosyl)-imidazole-4-carboxamide <=> N-(5'-Phospho-D-1'-ribulosylformimino)-5-amino-1-(5''-phospho-D-ribosyl)-4-imidazolecarboxamide (R04640, EC 5.3.1.16). Catalysed by phosphoribosylformimino-5-aminoimidazole carboxamide ribotide isomerase: hisA (ACEP9W_13905).
(5) N-(5'-Phospho-D-1'-ribulosylformimino)-5-amino-1-(5''-phospho-D-ribosyl)-4-imidazolecarboxamide => D-erythro-1-(Imidazol-4-yl)glycerol 3-phosphate. N-(5'-Phospho-D-1'-ribulosylformimino)-5-amino-1-(5''-phospho-D-ribosyl)-4-imidazolecarboxamide + L-Glutamine <=> D-erythro-1-(Imidazol-4-yl)glycerol 3-phosphate + 1-(5'-Phosphoribosyl)-5-amino-4-imidazolecarboxamide + L-Glutamate (R04558, EC 4.3.2.10). Catalysed by imidazole glycerol-phosphate synthase subunit HisF: hisF (ACEP9W_13910); imidazole glycerol-phosphate synthase subunit HisH: hisH (ACEP9W_13900).
(6) D-erythro-1-(Imidazol-4-yl)glycerol 3-phosphate => 3-(Imidazol-4-yl)-2-oxopropyl phosphate. D-erythro-1-(Imidazol-4-yl)glycerol 3-phosphate <=> 3-(Imidazol-4-yl)-2-oxopropyl phosphate + H2O (R03457, EC 4.2.1.19). Catalysed by imidazoleglycerol-phosphate dehydratase: hisB (ACEP9W_13890).
(7) 3-(Imidazol-4-yl)-2-oxopropyl phosphate => L-Histidinol phosphate. Reaction R03243.
(8) L-Histidinol phosphate => L-Histidinol. L-Histidinol phosphate + H2O <=> L-Histidinol + Orthophosphate (R03013, EC 3.1.3.15). Catalysed by histidinol-phosphatase: hisN (ACEP9W_16735).
(9) L-Histidinol => L-Histidinal. L-Histidinol + NAD+ <=> L-Histidinal + NADH + H+ (R03012, EC 1.1.1.23). Catalysed by histidinol dehydrogenase: hisD (ACEP9W_11060).
(10) L-Histidinal => L-Histidine. L-Histidinal + H2O + NAD+ <=> L-Histidine + NADH + H+ (R01163, EC 1.1.1.23). Catalysed by histidinol dehydrogenase: hisD.

[Glycolysis, core module involving three-carbon compounds (module M00002, complete in this genome)]
(1) Glycerone phosphate <=> D-Glyceraldehyde 3-phosphate. D-Glyceraldehyde 3-phosphate <=> Glycerone phosphate (R01015, EC 5.3.1.1). Catalysed by triosephosphate isomerase (TIM): tpiA (ACEP9W_06660).
(2) D-Glyceraldehyde 3-phosphate <=> 3-Phospho-D-glyceroyl phosphate. D-Glyceraldehyde 3-phosphate + Orthophosphate + NAD+ <=> 3-Phospho-D-glyceroyl phosphate + NADH + H+ (R01061, EC 1.2.1.12). Catalysed by glyceraldehyde 3-phosphate dehydrogenase (phosphorylating): gap (ACEP9W_17005).
(3) 3-Phospho-D-glyceroyl phosphate <=> 3-Phospho-D-glycerate. ATP + 3-Phospho-D-glycerate <=> ADP + 3-Phospho-D-glyceroyl phosphate (R01512, EC 2.7.2.3). Catalysed by phosphoglycerate kinase: pgk (ACEP9W_16995).
(4) 3-Phospho-D-glycerate <=> 2-Phospho-D-glycerate. Reaction R01518.
(5) 2-Phospho-D-glycerate <=> Phosphoenolpyruvate. 2-Phospho-D-glycerate <=> Phosphoenolpyruvate + H2O (R00658, EC 4.2.1.11). Catalysed by enolase 1/2/3: eno (ACEP9W_06635).
(6) Phosphoenolpyruvate => Pyruvate. ATP + Pyruvate <=> ADP + Phosphoenolpyruvate (R00200, EC 2.7.1.40). Catalysed by pyruvate kinase: pyk (ACEP9W_16860).

[Shikimate pathway, phosphoenolpyruvate + erythrose-4P => chorismate (module M00022, complete in this genome)]
(1) Phosphoenolpyruvate + D-Erythrose 4-phosphate => 2-Dehydro-3-deoxy-D-arabino-heptonate 7-phosphate. Reaction R01826.
(2) 2-Dehydro-3-deoxy-D-arabino-heptonate 7-phosphate => 3-Dehydroquinate. 2-Dehydro-3-deoxy-D-arabino-heptonate 7-phosphate <=> 3-Dehydroquinate + Orthophosphate (R03083, EC 4.2.3.4). Catalysed by 3-dehydroquinate synthase: aroB (ACEP9W_17410).
(3) 3-Dehydroquinate => 3-Dehydroshikimate. 3-Dehydroquinate <=> 3-Dehydroshikimate + H2O (R03084, EC 4.2.1.10). Catalysed by 3-dehydroquinate dehydratase II: aroQ (ACEP9W_07305), aroQ (ACEP9W_26365).
(4) 3-Dehydroshikimate => Shikimate. Reaction R02413.
(5) Shikimate => Shikimate 3-phosphate. Reaction R02412.
(6) Shikimate 3-phosphate => 5-O-(1-Carboxyvinyl)-3-phosphoshikimate. Phosphoenolpyruvate + Shikimate 3-phosphate <=> Orthophosphate + 5-O-(1-Carboxyvinyl)-3-phosphoshikimate (R03460, EC 2.5.1.19). Catalysed by 3-phosphoshikimate 1-carboxyvinyltransferase: aroA (ACEP9W_12830).
(7) 5-O-(1-Carboxyvinyl)-3-phosphoshikimate => Chorismate. 5-O-(1-Carboxyvinyl)-3-phosphoshikimate <=> Chorismate + Orthophosphate (R01714, EC 4.2.3.5). Catalysed by chorismate synthase: aroC (ACEP9W_09485).

[Tryptophan biosynthesis, chorismate => tryptophan (module M00023, complete in this genome)]
(1) Chorismate => Anthranilate. Reaction R00985 or R00986.
(2) Anthranilate => N-(5-Phospho-D-ribosyl)anthranilate. Reaction R01073.
(3) N-(5-Phospho-D-ribosyl)anthranilate <=> 1-(2-Carboxyphenylamino)-1-deoxy-D-ribulose 5-phosphate (R03509, EC 5.3.1.24). Catalysed by phosphoribosylanthranilate isomerase: ACEP9W_14020.
(4) 1-(2-Carboxyphenylamino)-1-deoxy-D-ribulose 5-phosphate => Indoleglycerol phosphate. 1-(2-Carboxyphenylamino)-1-deoxy-D-ribulose 5-phosphate <=> Indoleglycerol phosphate + CO2 + H2O (R03508, EC 4.1.1.48). Catalysed by indole-3-glycerol phosphate synthase: trpC (ACEP9W_05740).
(5) Indoleglycerol phosphate => L-Tryptophan. L-Serine + Indoleglycerol phosphate <=> L-Tryptophan + D-Glyceraldehyde 3-phosphate + H2O (R02722, EC 4.2.1.20). Catalysed by tryptophan synthase alpha chain: trpA (ACEP9W_14010).

[Pentose phosphate pathway, non-oxidative phase, fructose-6P => ribose-5P (module M00007, complete in this genome)]
(1) D-Fructose 6-phosphate + D-Glyceraldehyde 3-phosphate <=> D-Erythrose 4-phosphate + D-Xylulose 5-phosphate. Reaction R01067.
(2) D-Erythrose 4-phosphate + D-Fructose 6-phosphate <=> Sedoheptulose 7-phosphate + D-Glyceraldehyde 3-phosphate. Sedoheptulose 7-phosphate + D-Glyceraldehyde 3-phosphate <=> D-Erythrose 4-phosphate + D-Fructose 6-phosphate (R08575, EC 2.2.1.2). Catalysed by transaldolase: fsa (ACEP9W_15435).
(3) Sedoheptulose 7-phosphate + D-Glyceraldehyde 3-phosphate <=> D-Ribose 5-phosphate + D-Xylulose 5-phosphate. Reaction R01641.
(4) D-Xylulose 5-phosphate <=> D-Ribulose 5-phosphate. D-Ribulose 5-phosphate <=> D-Xylulose 5-phosphate (R01529, EC 5.1.3.1). Catalysed by ribulose-phosphate 3-epimerase: rpe (ACEP9W_03935), rpe (ACEP9W_04770).
(5) D-Ribulose 5-phosphate <=> D-Ribose 5-phosphate. D-Ribose 5-phosphate <=> D-Ribulose 5-phosphate (R01056, EC 5.3.1.6). Catalysed by ribose 5-phosphate isomerase A: rpiA (ACEP9W_04320).

[Citrate cycle, first carbon oxidation, oxaloacetate => 2-oxoglutarate (module M00010, complete in this genome)]
(1) Oxaloacetate + Acetyl-CoA => Citrate. Citrate + CoA <=> Acetyl-CoA + H2O + Oxaloacetate (R00351, EC 2.3.3.1). Catalysed by citrate synthase: gltA (ACEP9W_06305).
(2) Citrate => Isocitrate. Citrate <=> cis-Aconitate + H2O (R01325, EC 4.2.1.3). Catalysed by aconitate hydratase A / 2-methylisocitrate dehydratase: acnA (ACEP9W_14715). Then: Isocitrate <=> cis-Aconitate + H2O (R01900, EC 4.2.1.3). Catalysed by aconitate hydratase A / 2-methylisocitrate dehydratase: acnA. Alternatively: Citrate <=> Isocitrate (R01324, EC 4.2.1.3). Catalysed by aconitate hydratase A / 2-methylisocitrate dehydratase: acnA.
(3) Isocitrate => 2-Oxoglutarate. Reaction R01899 then R00268 or R00267 or R00709.

[Urea cycle (module M00029, partly present)]
(1) Ammonia => Carbamoyl phosphate. Reaction R00149.
(2) Carbamoyl phosphate + L-Ornithine => L-Citrulline. Carbamoyl phosphate + L-Ornithine <=> Orthophosphate + L-Citrulline (R01398, EC 2.1.3.3). Catalysed by ornithine carbamoyltransferase: argF (ACEP9W_11415).
(3) L-Citrulline + L-Aspartate => N-(L-Arginino)succinate. Reaction R01954.
(4) N-(L-Arginino)succinate => L-Arginine + Fumarate. N-(L-Arginino)succinate <=> Fumarate + L-Arginine (R01086, EC 4.3.2.1). Catalysed by argininosuccinate lyase: argH (ACEP9W_17550).
(5) L-Arginine => L-Ornithine + Urea. L-Arginine + H2O <=> L-Ornithine + Urea (R00551, EC 3.5.3.1). Catalysed by arginase: rocF (ACEP9W_15605).

[Isoleucine biosynthesis, pyruvate => 2-oxobutanoate (module M00535, partly present)]
(1) Pyruvate => (R)-2-Methylmalate. Reaction R07399.
(2) (R)-2-Methylmalate => 2-Methylmaleate. (R)-2-Methylmalate <=> 2-Methylmaleate + H2O (R03896, EC 4.2.1.35). Catalysed by 3-isopropylmalate/(R)-2-methylmalate dehydratase large subunit: leuC (ACEP9W_14785); 3-isopropylmalate/(R)-2-methylmalate dehydratase small subunit: leuD (ACEP9W_14920).
(3) 2-Methylmaleate => D-erythro-3-Methylmalate. 2-Methylmaleate + H2O <=> D-erythro-3-Methylmalate (R03898, EC 4.2.1.35). Catalysed by 3-isopropylmalate/(R)-2-methylmalate dehydratase large subunit: leuC; 3-isopropylmalate/(R)-2-methylmalate dehydratase small subunit: leuD.
(4) D-erythro-3-Methylmalate => 2-Oxobutanoate. 2-Oxobutanoate + CO2 + NADH + H+ <=> D-erythro-3-Methylmalate + NAD+ (R00994, EC 1.1.1.85). Catalysed by 3-isopropylmalate dehydrogenase: leuB (ACEP9W_14295).

[Serine biosynthesis, glycerate-3P => serine (module M00020, partly present)]
(1) 3-Phospho-D-glycerate <=> 3-Phosphonooxypyruvate. 3-Phospho-D-glycerate + NAD+ <=> 3-Phosphonooxypyruvate + NADH + H+ (R01513, EC 1.1.1.95). Catalysed by D-3-phosphoglycerate dehydrogenase / 2-oxoglutarate reductase: ACEP9W_13190.
(2) 3-Phosphonooxypyruvate <=> O-Phospho-L-serine. Reaction R04173.
(3) O-Phospho-L-serine => L-Serine. O-Phospho-L-serine + H2O <=> L-Serine + Orthophosphate (R00582, EC 3.1.3.3). Catalysed by phosphoserine phosphatase: serB (ACEP9W_02740).

[Further reactions]
L-Homoserine => O-Succinyl-L-homoserine. Succinyl-CoA + L-Homoserine <=> CoA + O-Succinyl-L-homoserine (R01777, EC 2.3.1.46). Catalysed by homoserine O-succinyltransferase/O-acetyltransferase: metA (ACEP9W_14760).
L-Homocysteine => L-Methionine. 5-Methyltetrahydropteroyltri-L-glutamate + L-Homocysteine <=> Tetrahydropteroyltri-L-glutamate + L-Methionine (R04405, EC 2.1.1.14). Catalysed by 5-methyltetrahydropteroyltriglutamate--homocysteine methyltransferase: metE (ACEP9W_28520).
N-Acetyl-L-glutamate => N-Acetyl-L-glutamate 5-phosphate. ATP + N-Acetyl-L-glutamate <=> ADP + N-Acetyl-L-glutamate 5-phosphate (R02649, EC 2.7.2.8). Catalysed by acetylglutamate kinase: argB (ACEP9W_11815).
N-Acetyl-L-glutamate 5-phosphate => N-Acetyl-L-glutamate 5-semialdehyde. N-Acetyl-L-glutamate 5-semialdehyde + Orthophosphate + NADP+ <=> N-Acetyl-L-glutamate 5-phosphate + NADPH + H+ (R03443, EC 1.2.1.38). Catalysed by N-acetyl-gamma-glutamyl-phosphate reductase: argC (ACEP9W_07745).
L-Methionine => S-Adenosyl-L-methionine. Orthophosphate + Diphosphate + S-Adenosyl-L-methionine <=> ATP + L-Methionine + H2O (R00177, EC 2.5.1.6). Catalysed by S-adenosylmethionine synthetase: metK (ACEP9W_11940).
D-Fructose 1,6-bisphosphate <=> D-Glyceraldehyde 3-phosphate. D-Fructose 1,6-bisphosphate <=> Glycerone phosphate + D-Glyceraldehyde 3-phosphate (R01068, EC 4.1.2.13). Catalysed by fructose-bisphosphate aldolase, class II: fba (ACEP9W_03955), fba (ACEP9W_18530).
L-Glutamate => L-Glutamyl 5-phosphate. ATP + L-Glutamate <=> ADP + L-Glutamyl 5-phosphate (R00239, EC 2.7.2.11). Catalysed by glutamate 5-kinase: proB (ACEP9W_15010).
Phenylpyruvate => L-Phenylalanine. L-Phenylalanine + 2-Oxoglutarate <=> Phenylpyruvate + L-Glutamate (R00694, EC 2.6.1.57). Catalysed by aromatic-amino-acid transaminase: tatA (ACEP9W_12530).
3-(4-Hydroxyphenyl)pyruvate => L-Tyrosine. L-Tyrosine + 2-Oxoglutarate <=> 3-(4-Hydroxyphenyl)pyruvate + L-Glutamate (R00734, EC 2.6.1.57). Catalysed by aromatic-amino-acid transaminase: tatA.
Prephenate => L-Arogenate. Oxaloacetate + L-Arogenate <=> L-Aspartate + Prephenate (R01731, EC 2.6.1.57). Catalysed by aromatic-amino-acid transaminase: tatA.
L-Serine => O-Acetyl-L-serine. L-Serine + Acetyl-CoA <=> O-Acetyl-L-serine + CoA (R00586, EC 2.3.1.30). Catalysed by serine O-acetyltransferase: cysE (ACEP9W_06430).
Pyruvate => Oxaloacetate. ATP + Pyruvate + HCO3- <=> ADP + Orthophosphate + Oxaloacetate (R00344, EC 6.4.1.1). Catalysed by pyruvate carboxylase: pyc (ACEP9W_14450).
3-Methyl-2-oxobutanoic acid => alpha-Isopropylmalate. alpha-Isopropylmalate + CoA <=> Acetyl-CoA + 3-Methyl-2-oxobutanoic acid + H2O (R01213, EC 2.3.3.13). Catalysed by 2-isopropylmalate synthase: leuA (ACEP9W_01440), cimA (ACEP9W_08370).
alpha-Isopropylmalate => (2R,3S)-3-Isopropylmalate. (2R,3S)-3-Isopropylmalate <=> alpha-Isopropylmalate (R10170, EC 4.2.1.33). Catalysed by 3-isopropylmalate/(R)-2-methylmalate dehydratase large subunit: leuC; 3-isopropylmalate/(R)-2-methylmalate dehydratase small subunit: leuD.
(2R,3S)-3-Isopropylmalate => 4-Methyl-2-oxopentanoate. (2R,3S)-3-Isopropylmalate + NAD+ <=> 4-Methyl-2-oxopentanoate + CO2 + NADH + H+ (R10052, EC 1.1.1.85). Catalysed by 3-isopropylmalate dehydrogenase: leuB.
L-Aspartate => L-Asparagine. ATP + L-Aspartate + L-Glutamine + H2O <=> AMP + Diphosphate + L-Asparagine + L-Glutamate (R00578, EC 6.3.5.4). Catalysed by asparagine synthase (glutamine-hydrolysing): asnB (ACEP9W_23495), asnB (ACEP9W_27445).
L-Glutamine => L-Glutamate. 2 L-Glutamate + NADP+ <=> L-Glutamine + 2-Oxoglutarate + NADPH + H+ (R00114, EC 1.4.1.13). Catalysed by glutamate synthase (NADPH) large chain: gltB (ACEP9W_16755).
Glycine <=> L-Serine. 5,10-Methylenetetrahydrofolate + Glycine + H2O <=> Tetrahydrofolate + L-Serine (R00945, EC 2.1.2.1). Catalysed by glycine hydroxymethyltransferase: glyA (ACEP9W_07920).
L-Serine => Pyruvate. L-Serine <=> Pyruvate + Ammonia (R00220, EC 4.3.1.17). Catalysed by L-serine dehydratase: ACEP9W_06830.
L-Histidinol => L-Histidine. L-Histidinol + 2 NAD+ + H2O <=> L-Histidine + 2 NADH + 2 H+ (R01158, EC 1.1.1.23). Catalysed by histidinol dehydrogenase: hisD.

[Modules complete in this genome]
Valine/isoleucine biosynthesis, pyruvate => valine / 2-oxobutanoate => isoleucine (M00019)
Cysteine biosynthesis, serine => cysteine (M00021)
Shikimate pathway, phosphoenolpyruvate + erythrose-4P => chorismate (M00022)
Tryptophan biosynthesis, chorismate => tryptophan (M00023)
Phenylalanine biosynthesis, chorismate => phenylpyruvate => phenylalanine (M00024)
Histidine biosynthesis, PRPP => histidine (M00026)
Ornithine biosynthesis, glutamate => ornithine (M00028)
Citrate cycle, first carbon oxidation, oxaloacetate => 2-oxoglutarate (M00010)
Glycolysis, core module involving three-carbon compounds (M00002)
Pentose phosphate pathway, non-oxidative phase, fructose-6P => ribose-5P (M00007)
Proline biosynthesis, glutamate => proline (M00015)
Lysine biosynthesis, succinyl-DAP pathway, aspartate => lysine (M00016)
Isoleucine biosynthesis, threonine => 2-oxobutanoate => isoleucine (M00570)
Leucine biosynthesis, 2-oxoisovalerate => 2-oxoisocaproate (M00432)
